KBase model GCF_000023445.1: Amino sugar and nucleotide sugar metabolism
Organism: Maridesulfovibrio salexigens DSM 2638
12 reactions and 15 genes.
The model file names no subsystems; reactions are grouped by the subsystem or pathway that their identifiers have in BiGG, VMH, KEGG or MetaCyc, so a group may be only a fragment of its pathway.

- NADP + UDP-MurNAc <=> NADPH + H+ + UDP-N-acetylglucosamine enolpyruvate in the cytosol. UDP-N-acetylmuramate:NADP+ oxidoreductase (EC 1.1.1.158, 1.3.1.98), encoded by DESAL_RS03455.
- UDP-N-acetylglucosamine + Phosphoenolpyruvate <=> Phosphate + UDP-N-acetylglucosamine enolpyruvate in the cytosol. Phosphoenolpyruvate:UDP-N-acetyl-D-glucosamine 1-carboxyvinyl-transferase (EC 2.5.1.7), encoded by DESAL_RS10955.
- H2O + Chitobiose => 2 N-Acetyl-D-glucosamine in the cytosol. chitobiose N-acetylglucosaminohydrolase (EC 3.2.1.52), encoded by DESAL_RS05475.
- Acetyl-CoA + D-Glucosamine1-phosphate => CoA + H+ + N-Acetyl-D-glucosamine1-phosphate in the cytosol. Acetyl-CoA:D-glucosamine-1-phosphate N-acetyltransferase (EC 2.3.1.157), encoded by DESAL_RS17610.
- UTP + N-Acetyl-D-glucosamine1-phosphate <=> PPi + UDP-N-acetylglucosamine in the cytosol. UTP:N-acetyl-alpha-D-glucosamine-1-phosphate uridylyltransferase (EC 2.7.7.23), encoded by DESAL_RS17610.
- H2O + UDP-N-acetylglucosamine => UDP + N-Acetyl-D-mannosamine in the cytosol. UDP-N-acetyl-D-glucosamine 2-epimerase (EC 3.2.1.183, 5.1.3.14), encoded by DESAL_RS18615.
- H2O + Phosphoenolpyruvate + N-Acetyl-D-mannosamine => Phosphate + Neu5Ac in the cytosol. phosphoenolpyruvate:N-acetyl-D-mannosamine C-(1-carboxyvinyl)transferase (phosphate-hydrolysing, 2-carboxy-2-oxoethyl-forming) (EC 2.5.1.56, 4.1.3.19), encoded by DESAL_RS18510 and DESAL_RS02840.
- CTP + Neu5Ac => PPi + H+ + CMP-N-acetylneuraminate in the cytosol. CTP:N-acetylneuraminate cytidylyltransferase (EC 2.7.7.43), encoded by DESAL_RS02905 and DESAL_RS18500 and DESAL_RS18505.
- UDP-N-acetylglucosamine <=> UDP-N-acetyl-D-galactosamine in the cytosol. UDP-N-acetyl-D-glucosamine 4-epimerase (EC 5.1.3.2, 5.1.3.7), encoded by DESAL_RS18480 and DESAL_RS13550 and DESAL_RS10200.
- UDP-N-acetylglucosamine <=> UDP-N-acetyl-D-mannosamine in the cytosol. UDP-N-acetyl-D-glucosamine 2-epimerase (EC 5.1.3.14), encoded by DESAL_RS18615.
- D-Glucosamine1-phosphate <=> D-Glucosamine phosphate in the cytosol. D-Glucosamine 1-phosphate 1,6-phosphomutase (EC 5.4.2.10), encoded by DESAL_RS09000.
- H2O + D-Glucosamine phosphate => NH3 + D-fructose-6-phosphate in the cytosol. D-glucosamine-6-phosphate aminohydrolase (ketol isomerizing) (EC 3.5.99.6), encoded by DESAL_RS14795.

Genes: DESAL_RS02905, DESAL_RS18500, DESAL_RS18505, DESAL_RS18615, DESAL_RS18480, DESAL_RS13550, DESAL_RS10200, DESAL_RS18510, DESAL_RS02840, DESAL_RS14795, DESAL_RS03455, DESAL_RS10955, DESAL_RS05475, DESAL_RS17610, DESAL_RS09000